D-sorbitol degradation I in an organism or community that the file does not name
Subsystem of GCA_013009555.1 (dienerlab/2026_strain_course), a genome-scale metabolic model of an organism or community that the file does not name. It holds 3 reactions and 1 gene.

1. ATP:D-fructose 6-phosphotransferase, EC 2.7.1.1, 2.7.1.2
   ATP + D-Fructose → H+ + ADP + D-fructose-6-phosphate  (cytosol)
   Genes: CP046176_1_3440
   KEGG R00760; MetaNetX MNXR106668

2. ATP:D-fructose 6-phosphotransferase, EC 2.7.1.1, 2.7.1.2
   ATP + D-Fructose → H+ + ADP + 6-O-phosphonato-beta-D-fructofuranose  (cytosol)
   Genes: CP046176_1_3440

3. ATP:D-fructose 6-phosphotransferase, EC 2.7.1.1, 2.7.1.2
   ATP + FRUCTOSE → H+ + ADP + 6-O-phosphonato-beta-D-fructofuranose  (cytosol)
   Genes: CP046176_1_3440